One subsystem of Path2Models BMID000000140810, a genome-scale metabolic model of Vibrio cholerae O1 str. 2010EL-1786: 1 reaction and 1 gene.
The model assigns no subsystems; reactions are grouped by the KEGG pathway of their KEGG reaction, so a group may be only a fragment of its pathway. Arrows are two-way because the pipeline did not curate directions.

reaction | equation | compartment | EC | gene rule | PMID
delta2-isopentenyl-diphosphate:tRNA isopentenyltransferase | Dimethylallyl diphosphate + polynucleotide <-> diphosphate(3-) + tRNA containing 6-isopentenyladenosine | intracellular | 2.5.1.75, 2.5.1.8 | Vch1786_I2648 | -

Subsystem: Zeatin biosynthesis